One subsystem of core_model_RS (Subasree514/Flux_Simulations), a genome-scale metabolic model of an organism or community that the file does not name: 4 reactions.

reaction | equation | compartment | EC | gene rule | PMID
MEPROPCOA-FAD-RXN:2-methylacyl-CoA dehydrogenase | ISOBUTYRYL-COA [mitochondrion] + UBIQUINONE [mitochondrion innermembrane interacting with cristal space] => METHACRYL-COA [mitochondrion] + UBIQUINOL [mitochondrion innermembrane interacting with cristal space] | several | 1.3.99.12 | - | -
METHYLACYLYLCOA-HYDROXY-RXN:Enoyl-CoA hydratase | METHACRYL-COA + H2O => (S)-3-hydroxy-isobutanoyl-CoA | mitochondrion | 4.2.1.17 | - | -
3-HYDROXYISOBUTYRYL-COA-HYDROLASE-RXN:NIL | (S)-3-hydroxy-isobutanoyl-CoA + H2O => CO-A + (S)-3-hydroxy-isobutanoate + H+ | mitochondrion | 3.1.2.4 | - | -
3-HYDROXYISOBUTYRATE-DEHYDROGENASE-RXN:NIL | (S)-3-hydroxy-isobutanoate + NAD => CH3-MALONATE-S-ALD + NADH + H+ | mitochondrion | 1.1.1.31 | - | -

Subsystem: L-valine degradation I